Squalene and cholesterol synthesis in Enterococcus faecalis D1
Subsystem of AGORA2 Enterococcus faecalis D1, a genome-scale metabolic model of Enterococcus faecalis D1, version 2.01. It holds 5 reactions and 5 genes.

1. Hydroxymethylglutaryl CoA synthase, EC 2.3.3.10
   CoA + H+ + Hydroxymethylglutaryl-CoA ⇌ Acetoacetyl-CoA + Acetyl-CoA + H2O  (cytosol)
   Genes: WU9_RS09925

2. Mevalonate Kinase (ATP) Cytosol
   ATP + (R)-mevalonate → (R)-5-phosphonatomevalonate(3-) + ADP + H+  (cytosol)
   Genes: WU9_RS07205

3. Phosphomevalonate Kinase, Cytosol
   (R)-5-phosphonatomevalonate(3-) + ATP → (R)-5-Diphosphomevalonate + ADP  (cytosol)
   Genes: WU9_RS07195

4. Diphosphomevalonate Decarboxylase, Cytosol
   (R)-5-Diphosphomevalonate + ATP → ADP + CO2 + Isopentenyl diphosphate + phosphate  (cytosol)
   Genes: WU9_RS07200

5. Isopentenyl-Diphosphate D-Isomerase, EC 5.3.3.2
   Isopentenyl diphosphate ⇌ Dimethylallyl diphosphate  (cytosol)
   Genes: WU9_RS07190